Pathway: Biosynthesis of various siderophores - Klebsiella pneumoniae subsp. pneumoniae HS11286
KEGG pathway kpm00975
Organism: Klebsiella pneumoniae subsp. pneumoniae HS11286 (Prokaryotes > Bacteria > Enterobacteria > Klebsiella)
The steps and any description are KEGG's general ones. This genome's genes are matched to them by orthology.
Class: Metabolism > Biosynthesis of other secondary metabolites

Reactions:
* Links L-Aspartate 4-semialdehyde and L-2,4-Diaminobutanoate. L-Glutamate + L-Aspartate 4-semialdehyde <=> 2-Oxoglutarate + L-2,4-Diaminobutanoate (R06977, EC 2.6.1.76). Catalysed by diaminobutyrate-2-oxoglutarate transaminase: KPHS_27560.
* Links L-2,4-Diaminobutanoate and 1,3-Diaminopropane. L-2,4-Diaminobutanoate <=> 1,3-Diaminopropane + CO2 (R07650, EC 4.1.1.86). Catalysed by L-2,4-diaminobutyrate decarboxylase: KPHS_27570.
